One subsystem of filtered-Reactions.tbl (DriesClose/Validation-PaRMMoSaHN), a genome-scale metabolic model of an organism or community that the file does not name: 13 reactions and 4 genes.

- H+ + NADH + Menaquinone 7 -> NAD + mql7 in the cytosol. quinone reductase (EC 7.1.1.2, 1.6.5.3), encoded by MAHDIM_00650 or MAHDIM_02340.
- H+ + NADH + Q -> NAD + QH2 in the cytosol. NADH:ubiquinone oxidoreductase (EC 7.1.1.2, 1.6.5.3), encoded by MAHDIM_02340 or MAHDIM_04855 or MAHDIM_04860.
- 5 H+ [cytosol] + NADH [cytosol] + Ubiquinone-8 [cytosol] <-> NAD [cytosol] + 4 H+ [extracellular space] + Ubiquinol-8 [cytosol]. NADH dehydrogenase (ubiquinone-8 & 3 protons) (periplasm) (EC 7.1.1.2, 1.6.5.3), encoded by MAHDIM_02340.
- H+ + NADH + Ubiquinone-8 -> NAD + Ubiquinol-8 in the cytosol. dihydronicotinamide adenine dinucleotide-coenzyme Q reductase (EC 7.1.1.2, 1.6.5.3), encoded by MAHDIM_02340.
- H+ + NADH + Ubiquinone-6 -> NAD + Ubiquinol-6 in the cytosol. Complex I dehydrogenase (EC 7.1.1.2, 1.6.5.3), encoded by MAHDIM_02340.
- 5 H+ [cytosol] + NADH [cytosol] + Menaquinone 7 [cytosol] -> NAD [cytosol] + 4 H+ [extracellular space] + mql7 [cytosol]. NADH dehydrogenase (menaquinone-7 & 4 protons) (EC 7.1.1.2, 1.6.5.3), encoded by MAHDIM_02340.
- 5 H+ [cytosol] + NADH [cytosol] + methylmenaquinone 7 [cytosol] <-> NAD [cytosol] + 4 H+ [extracellular space] + methymenaquinol 7 [cytosol]. NADH dehydrogenase (methylmenaquinone-7 & 4 protons) (EC 7.1.1.2, 1.6.5.3), encoded by MAHDIM_02340.
- H+ + NADH + Menaquinone 8 -> NAD + Menaquinol 8 in the cytosol. NADH dehydrogenase (menaquinone-8 & 0 protons) (EC 7.1.1.2, 1.6.5.3), encoded by MAHDIM_02340.
- NAD [cytosol] + 3 H+ [extracellular space] + Menaquinol 8 [cytosol] -> 4 H+ [cytosol] + NADH [cytosol] + Menaquinone 8 [cytosol]. NADH dehydrogenase (menaquinone-8 & 3 protons) (periplasm) (EC 7.1.1.2, 1.6.5.3), encoded by MAHDIM_02340.
- 3 H+ [cytosol] + NADH [cytosol] + Menaquinone 8 [cytosol] -> NAD [cytosol] + 2 H+ [extracellular space] + Menaquinol 8 [cytosol]. NADH dehydrogenase (menaquinone-8 & 2 protons) (EC 7.1.1.2, 1.6.5.3), encoded by MAHDIM_02340.
- NAD [cytosol] + 3 H+ [extracellular space] + 2-Demethylmenaquinol 8 [cytosol] -> 4 H+ [cytosol] + NADH [cytosol] + 2-Demethylmenaquinone 8 [cytosol]. NADH dehydrogenase (demethylmenaquinone-8 & 3 protons) (periplasm) (EC 7.1.1.2, 1.6.5.3), encoded by MAHDIM_02340.
- H+ + NADH + 2-Demethylmenaquinone 8 -> NAD + 2-Demethylmenaquinol 8 in the cytosol. quinone reductase (EC 7.1.1.2, 1.6.5.3), encoded by MAHDIM_00650 or MAHDIM_02340.
- 3.8 H+ [cytosol] + NADH [cytosol] + 2-Demethylmenaquinone 8 [cytosol] -> NAD [cytosol] + 2.8 H+ [extracellular space] + 2-Demethylmenaquinol 8 [cytosol]. NADH dehydrogenase (demethylmenaquinone-8 & 2.8 protons) (EC 7.1.1.2, 1.6.5.3), encoded by MAHDIM_02340.

Subsystem: aerobic respiration I (cytochrome c)